Cardiolipin Biosynthesis CL(8:0/13:0/i-13:0/17:0) (SMP0671136)

Organism: Rattus norvegicus
Category: Metabolite Pathway / Metabolic
Propagated by homology from SMP0228735

Description
Cardiolipin (CL) is an important component of the inner mitochondrial membrane where it constitutes about 20% of the total lipid composition. It is essential for the optimal function of numerous enzymes that are involved in mitochondrial energy metabolism (Wikipedia). Cardiolipin biosynthesis occurs mainly in the mitochondria, but there also exists an alternative synthesis route for CDP-diacylglycerol that takes place in the endoplasmic reticulum. This second route may supplement this pathway. All membrane-localized enzymes are coloured dark green in the image. First, dihydroxyacetone phosphate (or glycerone phosphate) from glycolysis is used by the cytosolic enzyme glycerol-3-phosphate dehydrogenase [NAD(+)] to synthesize sn-glycerol 3-phosphate. Second, the mitochondrial outer membrane enzyme glycerol-3-phosphate acyltransferase esterifies an acyl-group to the sn-1 position of sn-glycerol 3-phosphate to form 1-acyl-sn-glycerol 3-phosphate (lysophosphatidic acid or LPA). Third, the enzyme 1-acyl-sn-glycerol-3-phosphate acyltransferase converts LPA into phosphatidic acid (PA or 1,2-diacyl-sn-glycerol 3-phosphate) by esterifying an acyl-group to the sn-2 position of the glycerol backbone. PA is then transferred to the inner mitochondrial membrane to continue cardiolipin synthesis. Fourth, magnesium-dependent phosphatidate cytidylyltransferase catalyzes the conversion of PA into CDP-diacylglycerol. Fifth, CDP-diacylglycerol--glycerol-3-phosphate 3-phosphatidyltransferase synthesizes phosphatidylglycerophosphate (PGP). Sixth, phosphatidylglycerophosphatase and protein-tyrosine phosphatase dephosphorylates PGP to form phosphatidylglycerol (PG). Last, cardiolipin synthase catalyzes the synthesis of cardiolipin by transferring a phosphatidyl group from a second CDP-diacylglycerol to PG. It requires a divalent metal cation cofactor.

References
PMID 15057822, PMID 22673903, PMID 15489334, PMID 15632090